De Novo Triacylglycerol Biosynthesis TG(14:0/18:1(9Z)/18:1(11Z)) (PW133648)

Organism: Mus musculus
Category: Metabolic
Propagated by homology from PW017348

Description:
A triglyceride (TG, triacylglycerol, TAG, or triacylglyceride) is an ester derived from glycerol and three fatty acids. Triglycerides are the main constituents of body fat in humans and other animals, as well as vegetable fat. They are also present in the blood to enable the bidirectional transference of adipose fat and blood glucose from the liver, and are a major component of human skin oils. (Wikipedia) De novo biosynthesis of triglycerides is also known as the phosphatidic acid pathway, and it is mainly associated with the liver and adipose tissue. All membrane-localized enzymes are coloured dark green in the image. First, dihydroxyacetone phosphate (or glycerone phosphate) from glycolysis is used by the cytosolic enzyme glycerol-3-phosphate dehydrogenase [NAD(+)] to synthesize sn-glycerol 3-phosphate. Second, the mitochondrial outer membrane enzyme glycerol-3-phosphate acyltransferase esterifies an acyl-group to the sn-1 position of sn-glycerol 3-phosphate to form 1-acyl-sn-glycerol 3-phosphate (lysophosphatidic acid or LPA). The next three steps are localized to the endoplasmic reticulum membrane. The enzyme 1-acyl-sn-glycerol-3-phosphate acyltransferase converts LPA into phosphatidic acid (1,2-diacyl-sn-glycerol 3-phosphate) by esterifying an acyl-group to the sn-2 position of the glycerol backbone. Next, magnesium-dependent phosphatidate phosphatase catalyzes the conversion of phosphatidic acid into diacylglycerol. Last, the enzyme diacylglycerol O-acyltransferase synthesizes triacylglycerol from diacylglycerol and a fatty acyl-CoA.

Reactions among these elements:
1. Dihydroxyacetone phosphate + NADH => Glycerol 3-phosphate + NAD; enzyme: Glycerol-3-phosphate dehydrogenase [NAD(+)], cytoplasmic (Gpd1)
2. Tetradecanoyl-CoA  + Glycerol 3-phosphate => Coenzyme A + LysoPA(14:0/0:0); enzyme: Glycerol-3-phosphate acyltransferase (Gpam), glycerol-3-phosphate acyltransferase
3. LysoPA(14:0/0:0) + Oleoyl-CoA => Coenzyme A + PA(14:0/18:1(9Z)); enzyme: 1-Acyl-sn-glycerol-3-phosphate acyltransferase (Agpat2)
4. PA(14:0/18:1(9Z)) + Water => DG(14:0/18:1(9Z)/0:0) + Phosphate; enzyme: Phosphatidate phosphatase (Lpin1)
5. DG(14:0/18:1(9Z)/0:0) + cis-Vaccenoyl-CoA => TG(14:0/18:1(9Z)/18:1(11Z)) + Coenzyme A; enzyme: Diacylglycerol O-acyltransferase

Proteins:
Glycerol-3-phosphate dehydrogenase [NAD(+)], cytoplasmic (Gpd1, P13707)

Metabolites:
cis-Vaccenoyl-CoA; Coenzyme A; DG(14:0/18:1(9Z)/0:0); Dihydroxyacetone phosphate; Glycerol 3-phosphate; Hydrogen Ion; LysoPA(14:0/0:0); NAD; NADH; Oleoyl-CoA; PA(14:0/18:1(9Z)); Phosphate; Tetradecanoyl-CoA ; TG(14:0/18:1(9Z)/18:1(11Z)); Water